Cardiolipin Biosynthesis CL(18:1(9Z)/20:4(5Z,8Z,11Z,14Z)/20:3(11Z,14Z,17Z)/20:5(5Z,8Z,11Z,14Z,17Z)) (SMP0215660)

Organism: Homo sapiens
Category: Metabolite Pathway / Metabolic

Summary
Cardiolipin (CL) is an important component of the inner mitochondrial membrane where it constitutes about 20% of the total lipid composition. It is essential for the optimal function of numerous enzymes that are involved in mitochondrial energy metabolism (Wikipedia). Cardiolipin biosynthesis occurs mainly in the mitochondria, but there also exists an alternative synthesis route for CDP-diacylglycerol that takes place in the endoplasmic reticulum. This second route may supplement this pathway. All membrane-localized enzymes are coloured dark green in the image. First, dihydroxyacetone phosphate (or glycerone phosphate) from glycolysis is used by the cytosolic enzyme glycerol-3-phosphate dehydrogenase [NAD(+)] to synthesize sn-glycerol 3-phosphate. Second, the mitochondrial outer membrane enzyme glycerol-3-phosphate acyltransferase esterifies an acyl-group to the sn-1 position of sn-glycerol 3-phosphate to form 1-acyl-sn-glycerol 3-phosphate (lysophosphatidic acid or LPA). Third, the enzyme 1-acyl-sn-glycerol-3-phosphate acyltransferase converts LPA into phosphatidic acid (PA or 1,2-diacyl-sn-glycerol 3-phosphate) by esterifying an acyl-group to the sn-2 position of the glycerol backbone. PA is then transferred to the inner mitochondrial membrane to continue cardiolipin synthesis. Fourth, magnesium-dependent phosphatidate cytidylyltransferase catalyzes the conversion of PA into CDP-diacylglycerol. Fifth, CDP-diacylglycerol--glycerol-3-phosphate 3-phosphatidyltransferase synthesizes phosphatidylglycerophosphate (PGP). Sixth, phosphatidylglycerophosphatase and protein-tyrosine phosphatase dephosphorylates PGP to form phosphatidylglycerol (PG). Last, cardiolipin synthase catalyzes the synthesis of cardiolipin by transferring a phosphatidyl group from a second CDP-diacylglycerol to PG. It requires a divalent metal cation cofactor.

Reactions among these elements
1. Dihydroxyacetone phosphate + NADH => Glycerol 3-phosphate + NAD; enzyme: Glycerol-3-phosphate dehydrogenase [NAD(+)], cytoplasmic (GPD1)
2. Oleoyl-CoA + Glycerol 3-phosphate => Coenzyme A + LysoPA(18:1(9Z)/0:0); enzyme: Glycerol-3-phosphate acyltransferase (GPAM), glycerol-3-phosphate acyltransferase
3. LysoPA(18:1(9Z)/0:0) + Arachidonyl-CoA => PA(18:1(9Z)/20:4(5Z,8Z,11Z,14Z)) + Coenzyme A; enzyme: 1-Acyl-sn-glycerol-3-phosphate acyltransferase epsilon (AGPAT5)
4. Cytidine triphosphate + PA(18:1(9Z)/20:4(5Z,8Z,11Z,14Z)) => Pyrophosphate + CDP-DG(18:1(9Z)/20:4(5Z,8Z,11Z,14Z)); enzyme: Phosphatidate cytidylyltransferase 2 (CDS2)
5. CDP-DG(18:1(9Z)/20:4(5Z,8Z,11Z,14Z)) + Glycerol 3-phosphate => PGP(18:1(9Z)/20:4(5Z,8Z,11Z,14Z)) + Cytidine monophosphate; enzyme: CDP-diacylglycerol--glycerol-3-phosphate 3-phosphatidyltransferase, mitochondrial (PGS1)

Proteins
Glycerol-3-phosphate dehydrogenase [NAD(+)], cytoplasmic (GPD1, P21695); 1-Acyl-sn-glycerol-3-phosphate acyltransferase epsilon (AGPAT5, Q9NUQ2); Phosphatidate cytidylyltransferase 2 (CDS2, O95674); CDP-diacylglycerol--glycerol-3-phosphate 3-phosphatidyltransferase, mitochondrial (PGS1, Q32NB8); Phosphatidylglycerophosphatase and protein-tyrosine phosphatase 1 (PTPMT1, Q8WUK0); Cardiolipin synthase (CRLS1, Q9UJA2); Glycerol-3-phosphate acyltransferase

Genes in the diagram
GPAM

Metabolites
Arachidonyl-CoA; CDP-DG(18:1(9Z)/20:4(5Z,8Z,11Z,14Z)); Coenzyme A; Cytidine monophosphate; Cytidine triphosphate; Dihydroxyacetone phosphate; Glycerol 3-phosphate; Hydrogen Ion; LysoPA(18:1(9Z)/0:0); NAD; NADH; Oleoyl-CoA; PA(18:1(9Z)/20:4(5Z,8Z,11Z,14Z)); PG(16:0/16:0); PGP(18:1(9Z)/20:4(5Z,8Z,11Z,14Z)); Phosphate; Pyrophosphate; Water

References
PMID 16678169, PMID 21173190, PMID 22409430, PMID 18238778, PMID 16460752, PMID 24549054, PMID 7772607, PMID 14702039, PMID 17974005